SRR9205618.asm1 (Gibbons-Lab/2021_microbiome_course_data): Phenylalanine, tyrosine and tryptophan biosynthesis
Organism: an organism or community that the file does not name
3 reactions and 2 genes.
The model file names no subsystems; reactions are grouped by the subsystem or pathway that their identifiers have in BiGG, VMH, KEGG or MetaCyc, so a group may be only a fragment of its pathway.

- L-Arogenate + Nicotinamide adenine dinucleotide → CO2 + H+ + Nicotinamide adenine dinucleotide - reduced + L-Tyrosine in the cytosol. ARNO, encoded by k141_6_19.
- Nicotinamide adenine dinucleotide phosphate + Quinate ⇌ 3-Dehydroquinate + H+ + Nicotinamide adenine dinucleotide phosphate - reduced in the cytosol. Quinate dehydrogenase  NADP, encoded by k141_64_40.
- Chorismate + Ammonium → Anthranilate + H2O + H+ + Pyruvate in the cytosol. Anthranilate synthase 2 (EC 4.1.3.27), no gene assigned.

Genes: k141_6_19, k141_64_40